Lactobacillus plantarum EGD-AQ4 (Tjmoutinho/Lactobacillus): Reactions with no subsystem (part 2 of 2)
Organism: Lactiplantibacillus plantarum EGD-AQ4
287 reactions and 249 genes.

- Malonyl-acyl-carrierprotein- + 12-methyl-tetra-decanoyl-ACP => CO2 + ACP + 14-methyl-3-oxo-hexa-decanoyl-ACP in the cytosol. 12-methyl-tetra-decanoyl-ACP:malonyl-[acyl-carrier-protein] C-acyltransferase (decarboxylating) (EC 2.3.1.0), encoded by (1382301_._3_._peg_._1161 or 1382301_._3_._peg_._319) and 1382301_._3_._peg_._323.
- NADPH + H+ + 14-methyl-3-oxo-hexa-decanoyl-ACP => NADP + 14-methyl-3-hydroxy-hexa-decanoyl-ACP in the cytosol. 14-methyl-3-oxo-hexa-decanoyl-ACP:NADP+ oxidoreductase (EC 1.1.1.0), no gene assigned.
- 14-methyl-3-hydroxy-hexa-decanoyl-ACP => H2O + 14-methyl-trans-hexa-dec-2-enoyl-ACP in the cytosol. 14-methyl-3-hydroxy-hexa-decanoyl-ACP hydro-lyase (EC 4.2.1.0), no gene assigned.
- NADH + H+ + 14-methyl-trans-hexa-dec-2-enoyl-ACP => NAD + 14-methyl-hexa-decanoyl-ACP in the cytosol. 14-methyl-trans-hexa-dec-2-enoyl-ACP:NAD+ oxidoreductase (A-specific) (EC 1.3.1.0), encoded by 1382301_._3_._peg_._329.
- => DNA replication in the cytosol. DNA replication, encoded by 1382301_._3_._peg_._1674 and 1382301_._3_._peg_._1675 and 1382301_._3_._peg_._177 and 1382301_._3_._peg_._2317 and 1382301_._3_._peg_._2528 and 1382301_._3_._peg_._273 and 1382301_._3_._peg_._288 and 1382301_._3_._peg_._485 and 1382301_._3_._peg_._486 and 1382301_._3_._peg_._494 and 1382301_._3_._peg_._515 and 1382301_._3_._peg_._524 and 1382301_._3_._peg_._525 and 1382301_._3_._peg_._532 and 1382301_._3_._peg_._556 and 1382301_._3_._peg_._562 and 1382301_._3_._peg_._954 and 1382301_._3_._peg_._956 and 1382301_._3_._peg_._958.
- ATP + Guanidinoethyl methyl phosphate <=> ADP + H+ + N'-Phosphoguanidinoethyl methyl phosphate in the cytosol. ATP:guanidinoethyyl-methyl-phosphate phosphotransferase (EC 2.7.3.7), encoded by 1382301_._3_._peg_._1842.
- ATP + H+ + ribose-5-phosphate <=> ADP + Ribose 1,5-bisphosphate in the cytosol. ATP:D-ribose-5-phosphate 1-phosphotransferase (EC 2.7.1.18), encoded by 1382301_._3_._peg_._3056.
- 24 UDP-glucose + Isopentadecanoyllipoteichoic acid (n=24), linked, unsubstituted <=> 24 UDP + Isopentadecanoyllipoteichoic acid (n=24), linked, glucose substituted in the cytosol. isopentadecanoyl-lipoteichoic acid synthesis (n=24), linked, glucose substituted (EC 2.4.1.52), encoded by 1382301_._3_._peg_._3 or 1382301_._3_._peg_._4 or 1382301_._3_._peg_._5.
- CTP + 1,2-diisohexadecanoyl-sn-glycerol 3-phosphate <=> PPi + H+ + CDP-1,2-diisohexadecanoylglycerol in the cytosol. isohexadecanoyl-phosphatidate cytidylyltransferase (EC 2.7.7.41), encoded by 1382301_._3_._peg_._675.
- CMP-N-acetylneuraminate + GT1a <=> CMP + H+ + GQ1 in the cytosol. rxn03463 (EC 2.4.99.8), encoded by 1382301_._3_._peg_._261.
- Neu5Ac + GT1b <=> H2O + GQ1 in the cytosol. Acylneuraminyl hydrolase (EC 3.2.1.18), encoded by 1382301_._3_._peg_._1697 or 1382301_._3_._peg_._1815.
- H2O + LACT <=> D-Glucose + Galactose in the cytosol. Lactose galactohydrolase (EC 3.2.1.108, 3.2.1.23), encoded by 1382301_._3_._peg_._2675 or (1382301_._3_._peg_._2661 or 1382301_._3_._peg_._2684) or 1382301_._3_._peg_._2676 or (1382301_._3_._peg_._2661 or 1382301_._3_._peg_._2684).
- H2O + Maltopentaose <=> D-Glucose + Maltotetraose in the cytosol. Maltodextrin glucosidase (maltopentaose), encoded by 1382301_._3_._peg_._1691 or 1382301_._3_._peg_._2892 or 1382301_._3_._peg_._898.
- H2O + Maltohexaose <=> D-Glucose + Maltopentaose in the cytosol. Maltodextrin glucosidase (maltohexaose), encoded by 1382301_._3_._peg_._1691 or 1382301_._3_._peg_._2892 or 1382301_._3_._peg_._898.
- H2O + Maltotetraose <=> D-Glucose + Amylotriose in the cytosol. Maltodextrin glucosidase (maltotetraose), encoded by 1382301_._3_._peg_._1691 or 1382301_._3_._peg_._2892 or 1382301_._3_._peg_._898.
- D-Glucose <=> D-Fructose in the cytosol. D-glucose aldose-ketose-isomerase (EC 5.3.1.5), encoded by 1382301_._3_._peg_._1649 or 1382301_._3_._peg_._3087.
- ATP + D-Fructose <=> ADP + H+ + D-fructose-6-phosphate in the cytosol. ATP:D-fructose 6-phosphotransferase (EC 2.7.1.1, 2.7.1.4), encoded by 1382301_._3_._peg_._1705 or 1382301_._3_._peg_._2880.
- ITP + D-fructose-6-phosphate <=> H+ + IDP + D-fructose-1,6-bisphosphate in the cytosol. ITP:D-fructose-6-phosphate 1-phosphotransferase (EC 2.7.1.11), encoded by 1382301_._3_._peg_._22 or 1382301_._3_._peg_._2424.
- UTP + D-fructose-6-phosphate <=> UDP + H+ + D-fructose-1,6-bisphosphate in the cytosol. UTP:D-fructose-6-phosphate 1-phosphotransferase (EC 2.7.1.11), encoded by 1382301_._3_._peg_._22 or 1382301_._3_._peg_._2424.
- ADP + D-fructose-6-phosphate <=> AMP + 2 H+ + D-fructose-1,6-bisphosphate in the cytosol. ADP:D-fructose-6-phosphate 1-phosphotransferase (EC 2.7.1.146), encoded by 1382301_._3_._peg_._1646 or 1382301_._3_._peg_._1909 or 1382301_._3_._peg_._966.
- CTP + D-fructose-6-phosphate <=> H+ + CDP + D-fructose-1,6-bisphosphate in the cytosol. CTP:D-fructose-6-phosphate 1-phosphotransferase (EC 2.7.1.11), encoded by 1382301_._3_._peg_._22 or 1382301_._3_._peg_._2424.
- NAD + D-mannitol-1-phosphate <=> NADH + H+ + D-fructose-6-phosphate in the cytosol. D-Mannitol-1-phosphate:NAD+ 5-oxidoreductase (EC 1.1.1.17), encoded by (1382301_._3_._peg_._1695 or 1382301_._3_._peg_._851) or (1382301_._3_._peg_._1695 or 1382301_._3_._peg_._851).
- D-mannose-6-phosphate <=> D-fructose-6-phosphate in the cytosol. D-mannose-6-phosphate aldose-ketose-isomerase (EC 5.3.1.8), encoded by 1382301_._3_._peg_._3059.
- D-glucose-6-phosphate <=> D-fructose-6-phosphate in the cytosol. D-glucose-6-phosphate aldose-ketose-isomerase (EC 5.3.1.9), encoded by 1382301_._3_._peg_._3087.
- H2O + Maltoheptaose <=> D-Glucose + Maltohexaose in the cytosol. Maltodextrin glucosidase (maltoheptaose), encoded by 1382301_._3_._peg_._1691 or 1382301_._3_._peg_._2892 or 1382301_._3_._peg_._898.
- H2O + alpha-Methyl-D-glucoside <=> D-Glucose + Methanol in the cytosol. beta-glucosidase (methyl-alpha-D-glucoside) (EC 3.2.1.21), encoded by 1382301_._3_._peg_._1697 or 1382301_._3_._peg_._1815.
- H2O + beta-Methylglucoside <=> D-Glucose + Methanol in the cytosol. beta-glucosidase (EC 3.2.1.21), encoded by 1382301_._3_._peg_._1697 or 1382301_._3_._peg_._1815.
- H2O + GA1 <=> Galactose + GA2 in the cytosol. Gal-beta1->3GalNAc-beta1->4Gal-beta1->4Glc-beta1->1'Cer galactohydrolase (EC 3.2.1.23), encoded by 1382301_._3_._peg_._2661 or 1382301_._3_._peg_._2684.
- H2O + GM2 <=> Neu5Ac + GA2 in the cytosol. rxn06752 (EC 3.2.1.18), encoded by 1382301_._3_._peg_._1697 or 1382301_._3_._peg_._1815.
- Neu5Ac + LacCer <=> H2O + GM3 in the cytosol. rxn06394 (EC 3.2.1.18), encoded by 1382301_._3_._peg_._1697 or 1382301_._3_._peg_._1815.
- H2O + GT1b <=> Neu5Ac + GD1b in the cytosol. rxn03467 (EC 3.2.1.18), encoded by 1382301_._3_._peg_._1697 or 1382301_._3_._peg_._1815.
- Neu5Ac + GM1 <=> H2O + GD1a in the cytosol. rxn06760 (EC 3.2.1.18), encoded by 1382301_._3_._peg_._1697 or 1382301_._3_._peg_._1815.
- CMP-N-acetylneuraminate + GD1a <=> CMP + H+ + GT1b in the cytosol. rxn03185 (EC 2.4.99.8), encoded by 1382301_._3_._peg_._261.
- CMP-N-acetylneuraminate + GM1 <=> CMP + H+ + GD1b in the cytosol. rxn06759 (EC 2.4.99.8), encoded by 1382301_._3_._peg_._261.
- ATP + Nucleoside phosphate <=> ADP + NDP in the cytosol. ATP:nucleoside-phosphate phosphotransferase (EC 2.7.4.4), encoded by 1382301_._3_._peg_._270.
- 24 ATP + 24 D-Alanine + Myristoyllipoteichoic acid (n=24), linked, unsubstituted => 24 PPi + 24 AMP + 50 H+ + Myristoyllipoteichoic acid (n=24), linked, D-alanine substituted in the cytosol. myristoyl-lipoteichoic acid synthesis (n=24), unlinked, D-alanine substituted, encoded by 1382301_._3_._peg_._645.
- L-Serine + Homocysteine <=> H2O + Cystathionine in the cytosol. L-Serine hydro-lyase (adding homocysteine) (EC 4.2.1.22), encoded by 1382301_._3_._peg_._835 or 1382301_._3_._peg_._835.
- CTP + 1,2-ditetradec-7-enoyl-sn-glycerol 3-phosphate <=> PPi + H+ + CDP-1,2-ditetradec-7-enoylglycerol in the cytosol. CDP-diacylglycerol synthetase (n-C14:1) (EC 2.7.7.41), encoded by 1382301_._3_._peg_._675.
- NADH + H+ + Menaquinone 8 => NAD + Menaquinol 8 in the cytosol. NADH dehydrogenase (menaquinone-8 & 0 protons) (EC 1.6.5.3), encoded by 1382301_._3_._peg_._1252 or 1382301_._3_._peg_._2820.
- UDP-glucose + glucosyl-inner core oligosaccharide lipid A <=> UDP + galactosyl-glucosyl-inner core oligosaccharide lipid A in the cytosol. galactosyltransferase I (LPS core synthesis), encoded by 1382301_._3_._peg_._2270.
- NADH + H+ + 2-Demethylmenaquinone 8 => NAD + 2-Demethylmenaquinol 8 in the cytosol. quinone reductase (EC 1.6.5.2, 1.6.5.3), encoded by 1382301_._3_._peg_._1252 or 1382301_._3_._peg_._2820.
- NAD + (R)-Mandelate <=> NADH + H+ + Benzoylformate in the cytosol. rxn02687 (EC 1.1.1.379, 1.2.1.-), encoded by 1382301_._3_._peg_._1931.
- ATP + Volemulose <=> ADP + Sedoheptulose 1-phosphate in the cytosol. ATP:sedoheptulose 1-phosphotransferase (EC 2.7.1.3), encoded by 1382301_._3_._peg_._741.
- NADH + 2 H+ + Riboflavin <=> NAD + Reduced riboflavin in the cytosol. reduced-riboflavin:NAD+ oxidoreductase (EC 1.5.1.30, 1.5.1.41), encoded by 1382301_._3_._peg_._258.
- H+ + ALCTT => CO2 + ACTN in the cytosol. 2-Acetolactate carboxy-lyase (EC 4.1.1.5), encoded by 1382301_._3_._peg_._655.
- NAD + TTP <=> NADP + H+ + dTDP in the cytosol. NAD kinase (dTTP) (EC 2.7.1.23), encoded by 1382301_._3_._peg_._2608.
- H2O + gly-pro-L => Glycine + L-Proline in the cytosol. methionyl aminopeptidase, encoded by 1382301_._3_._peg_._2876 or 1382301_._3_._peg_._254.
- CTP + 1,2-diisotetradecanoyl-sn-glycerol 3-phosphate <=> PPi + H+ + CDP-1,2-diisotetradecanoylglycerol in the cytosol. isotetradecanoyl-phosphatidate cytidylyltransferase (EC 2.7.7.41), encoded by 1382301_._3_._peg_._675.
- L-Lactate + Ubiquinone-8 => Pyruvate + Ubiquinol-8 in the cytosol. lactate oxidation (EC 1.1.2.3), encoded by 1382301_._3_._peg_._1622 or 1382301_._3_._peg_._1782 or 1382301_._3_._peg_._2348 or 1382301_._3_._peg_._2782 or 1382301_._3_._peg_._3028.
- TPP + ALCTT <=> Pyruvate + 2-Hydroxyethyl-ThPP in the cytosol. 2-Acetolactate pyruvate-lyase (carboxylating) (EC 2.2.1.6), encoded by 1382301_._3_._peg_._2427.
- H2O + H+ + Biuret <=> CO2 + NH3 + Urea in the cytosol. Biuret amidohydrolase (EC 3.5.1.84), encoded by 1382301_._3_._peg_._1222 or 1382301_._3_._peg_._2551.
- D-Ribose <=> D-Ribulose in the cytosol. D-ribose aldose-ketose-isomerase (EC 5.3.1.20), encoded by 1382301_._3_._peg_._306.
- 24 ATP + 24 D-Alanine + Isopentadecanoyllipoteichoic acid (n=24), linked, unsubstituted => 24 PPi + 24 AMP + 48 H+ + Isopentadecanoyllipoteichoic acid (n=24), linked, D-alanine substituted in the cytosol. isopentadecanoyl-lipoteichoic acid synthesis (n=24), unlinked, D-alanine substituted, encoded by 1382301_._3_._peg_._645.
- NADH + H+ + 14-methyl-trans-pentadec-2-enoyl-ACP => NAD + 14-methyl-pentadecanoyl-ACP in the cytosol. 14-methyl-trans-pentadec-2-enoyl-ACP:NAD+ oxidoreductase (A-specific) (EC 1.3.1.0), encoded by 1382301_._3_._peg_._329.
- ATP + NH3 + Undecaprenyl-diphospho-N-acetylmuramoyl-(N-acetylglucosamine)-L-alanyl-D-glutamyl-L-lysyl-D-alanyl-D-alanine => ADP + Phosphate + H+ + Undecaprenyl-diphospho-N-acetylmuramoyl-(N-acetylglucosamine)-L-alanyl-D-glutaminyl-L-lysyl-D-alanyl-D-alanine in the cytosol. Undecaprenyl-diphospho-N-acetylmuramoyl-(N-acetylglucosamine)- (EC 6.3.1.2), encoded by 1382301_._3_._peg_._242.
- NADH + H+ + 10-methyl-trans-undec-2-enoyl-ACP => NAD + 10-methyl-undecanoyl-ACP in the cytosol. 10-methyl-trans-undec-2-enoyl-ACP:NAD+ oxidoreductase (A-specific) (EC 1.3.1.0), encoded by 1382301_._3_._peg_._329.
- Malonyl-acyl-carrierprotein- + 10-methyl-undecanoyl-ACP => CO2 + ACP + 12-methyl-3-oxo-tridecanoyl-ACP in the cytosol. 10-methyl-undecanoyl-ACP:malonyl-[acyl-carrier-protein] C-acyltransferase (decarboxylating) (EC 2.3.1.0), encoded by (1382301_._3_._peg_._1161 or 1382301_._3_._peg_._319) and 1382301_._3_._peg_._323.
- NADH + H+ + 6-methyl-trans-hept-2-enoyl-ACP => NAD + 6-methyl-heptanoyl-ACP in the cytosol. 6-methyl-trans-hept-2-enoyl-ACP:NAD+ oxidoreductase (A-specific) (EC 1.3.1.0), encoded by 1382301_._3_._peg_._329.
- Malonyl-acyl-carrierprotein- + 6-methyl-heptanoyl-ACP => CO2 + ACP + 8-methyl-3-oxo-nonanoyl-ACP in the cytosol. 6-methyl-heptanoyl-ACP:malonyl-[acyl-carrier-protein] C-acyltransferase (decarboxylating) (EC 2.3.1.0), encoded by (1382301_._3_._peg_._1161 or 1382301_._3_._peg_._319) and 1382301_._3_._peg_._323.
- H+ + dATP + GMP <=> GDP + dADP in the cytosol. guanylate kinase (GMP:dATP), encoded by 1382301_._3_._peg_._270.
- NAD + 5beta-Cholestane-3alpha,7alpha,26-triol <=> NADH + H+ + 3alpha,7alpha-Dihydroxy-5beta-cholestan-26-al in the cytosol. rxn03282 (EC 1.1.1.1), encoded by 1382301_._3_._peg_._1326 or 1382301_._3_._peg_._1420 or 1382301_._3_._peg_._1653 or 1382301_._3_._peg_._2805 or 1382301_._3_._peg_._314 or 1382301_._3_._peg_._476.
- H2O + Brachiose => 2 D-Glucose in the cytosol. Isomaltose 6-alpha-D-glucanohydrolase (EC 3.2.1.10), encoded by 1382301_._3_._peg_._1691 or 1382301_._3_._peg_._2892 or 1382301_._3_._peg_._898.
- => RNA transcription in the cytosol. RNA transcription, encoded by 1382301_._3_._peg_._1086 and 1382301_._3_._peg_._1672 and 1382301_._3_._peg_._2385 and 1382301_._3_._peg_._2418 and 1382301_._3_._peg_._2419 and 1382301_._3_._peg_._287 and 1382301_._3_._peg_._669 and 1382301_._3_._peg_._917 and 1382301_._3_._peg_._918.
- 3-Phospho-D-erythronate <=> H2O + Phosphoenol-4-deoxy-3-tetrulosonate in the cytosol. 3-Phospho-D-erythronate hydro-lyase (EC 4.2.1.11), encoded by 1382301_._3_._peg_._110.
- H2O + N-Methylhexanamide <=> Methanamine + Hexanoate in the cytosol. N-Methylhexanamide amidohydrolase (EC 3.5.1.39), encoded by 1382301_._3_._peg_._1576.
- CTP + 1,2-didodecanoyl-sn-glycerol 3-phosphate <=> PPi + H+ + CDP-1,2-didodecanoylglycerol in the cytosol. CDP-diacylglycerol synthetase (n-C12:0) (EC 2.7.7.41), encoded by 1382301_._3_._peg_._675.
- alpha-D-Hexose 1-phosphate <=> alpha-D-Hexose 6-phosphate in the cytosol. alpha-D-Hexose 1-phosphate 1,6-phosphomutase (EC 5.4.2.2), encoded by 1382301_._3_._peg_._2993 or 1382301_._3_._peg_._936.
- Acetyl-CoA + Maltose => CoA + Acetyl-maltose in the cytosol. Acetyl-CoA:maltose O-acetyltransferase (EC 2.3.1.79), encoded by 1382301_._3_._peg_._1423.
- 24 ATP + 24 D-Alanine + Isotetradecanoyllipoteichoic acid (n=24), linked, unsubstituted => 24 PPi + 24 AMP + 48 H+ + Isotetradecanoyllipoteichoic acid (n=24), linked, D-alanine substituted in the cytosol. isotetradecanoyl-lipoteichoic acid synthesis (n=24), unlinked, D-alanine substituted, encoded by 1382301_._3_._peg_._645.
- H2O + Ala-Leu => L-Alanine + L-Leucine in the cytosol. aminopeptidase (EC 3.4.13.18), encoded by 1382301_._3_._peg_._2876 or 1382301_._3_._peg_._254.
- H2O + 3',5'-Cyclic nucleotide <=> Nucleoside 5'-phosphate in the cytosol. 3',5'-Cyclic-nucleotide 5'-nucleotidohydrolase (EC 3.1.4.17), encoded by 1382301_._3_._peg_._1500.
- NAD + Secondary alcohol <=> NADH + H+ + Ketone in the cytosol. Secondary_alcohol:NAD+ oxidoreductase (EC 1.1.1.1), encoded by 1382301_._3_._peg_._1326 or 1382301_._3_._peg_._1420 or 1382301_._3_._peg_._1653 or 1382301_._3_._peg_._2805 or 1382301_._3_._peg_._314 or 1382301_._3_._peg_._476.
- 24 UDP-glucose + Myristoyllipoteichoic acid (n=24), linked, unsubstituted <=> 24 UDP + Myristoyllipoteichoic acid (n=24), linked, glucose substituted in the cytosol. myristoyl-lipoteichoic acid synthesis (n=24), linked, glucose substituted (EC 2.4.1.52), encoded by 1382301_._3_._peg_._3 or 1382301_._3_._peg_._4 or 1382301_._3_._peg_._5.
- => Protein biosynthesis in the cytosol. Protein biosynthesis, encoded by (1382301_._3_._peg_._2397 or 1382301_._3_._peg_._2601) and (1382301_._3_._peg_._2423 or 1382301_._3_._peg_._965) and 1382301_._3_._peg_._1006 and 1382301_._3_._peg_._1083 and 1382301_._3_._peg_._1084 and 1382301_._3_._peg_._1180 and 1382301_._3_._peg_._1558 and 1382301_._3_._peg_._1595 and 1382301_._3_._peg_._1630 and 1382301_._3_._peg_._1635 and 1382301_._3_._peg_._1673 and 1382301_._3_._peg_._178 and 1382301_._3_._peg_._180 and 1382301_._3_._peg_._181 and 1382301_._3_._peg_._221 and 1382301_._3_._peg_._222 and 1382301_._3_._peg_._2312 and 1382301_._3_._peg_._2313 and 1382301_._3_._peg_._2314 and 1382301_._3_._peg_._2371 and 1382301_._3_._peg_._2372 and 1382301_._3_._peg_._2384 and 1382301_._3_._peg_._2386 and 1382301_._3_._peg_._2387 and 1382301_._3_._peg_._2391 and 1382301_._3_._peg_._2392 and 1382301_._3_._peg_._2393 and 1382301_._3_._peg_._2394 and 1382301_._3_._peg_._2395 and 1382301_._3_._peg_._2396 and 1382301_._3_._peg_._2398 and 1382301_._3_._peg_._2399 and 1382301_._3_._peg_._2400 and 1382301_._3_._peg_._2401 and 1382301_._3_._peg_._2402 and 1382301_._3_._peg_._2403 and 1382301_._3_._peg_._2404 and 1382301_._3_._peg_._2405 and 1382301_._3_._peg_._2406 and 1382301_._3_._peg_._2407 and 1382301_._3_._peg_._2408 and 1382301_._3_._peg_._2409 and 1382301_._3_._peg_._2410 and 1382301_._3_._peg_._2411 and 1382301_._3_._peg_._2414 and 1382301_._3_._peg_._2415 and 1382301_._3_._peg_._2462 and 1382301_._3_._peg_._251 and 1382301_._3_._peg_._2526 and 1382301_._3_._peg_._2527 and 1382301_._3_._peg_._253 and 1382301_._3_._peg_._2578 and 1382301_._3_._peg_._274 and 1382301_._3_._peg_._281 and 1382301_._3_._peg_._292 and 1382301_._3_._peg_._296 and 1382301_._3_._peg_._3003 and 1382301_._3_._peg_._3010 and 1382301_._3_._peg_._394 and 1382301_._3_._peg_._533 and 1382301_._3_._peg_._542 and 1382301_._3_._peg_._543 and 1382301_._3_._peg_._61 and 1382301_._3_._peg_._623 and 1382301_._3_._peg_._630 and 1382301_._3_._peg_._631 and 1382301_._3_._peg_._680 and 1382301_._3_._peg_._9 and 1382301_._3_._peg_._951 and 1382301_._3_._peg_._953 and 1382301_._3_._peg_._955 and 1382301_._3_._peg_._993.
- CTP + 1,2-dihexadec-9-enoyl-sn-glycerol 3-phosphate <=> PPi + H+ + CDP-1,2-dihexadec-9-enoylglycerol in the cytosol. CDP-diacylglycerol synthetase (n-C16:1) (EC 2.7.7.41), encoded by 1382301_._3_._peg_._675.
- CTP + 1,2-dianteisopentadecanoyl-sn-glycerol 3-phosphate <=> PPi + H+ + CDP-1,2-dianteisopentadecanoylglycerol in the cytosol. anteisopentadecanoyl-phosphatidate cytidylyltransferase (EC 2.7.7.41), encoded by 1382301_._3_._peg_._675.
- 24 ATP + 24 D-Alanine + Palmitoyllipoteichoic acid (n=24), linked, unsubstituted => 24 PPi + 24 AMP + 48 H+ + Palmitoyllipoteichoic acid (n=24), linked, D-alanine substituted in the cytosol. palmitoyl-lipoteichoic acid synthesis (n=24), unlinked, D-alanine substituted, encoded by 1382301_._3_._peg_._645.
- 24 ATP + 24 D-Alanine + Isohexadecanoyllipoteichoic acid (n=24), linked, unsubstituted => 24 PPi + 24 AMP + 48 H+ + Isohexadecanoyllipoteichoic acid (n=24), linked, D-alanine substituted in the cytosol. isohexadecanoyl-lipoteichoic acid synthesis (n=24), unlinked, D-alanine substituted, encoded by 1382301_._3_._peg_._645.
- 5 H2O + Dextrin => 6 D-Glucose in the cytosol. Maltodextrin glucosidase (dextrin), encoded by 1382301_._3_._peg_._1691 or 1382301_._3_._peg_._2892 or 1382301_._3_._peg_._898.
- 24 UDP-glucose + Anteisopentadecanoyllipoteichoic acid (n=24), linked, unsubstituted <=> 24 UDP + Anteisopentadecanoyllipoteichoic acid (n=24), linked, glucose substituted in the cytosol. anteisopentadecanoyl-lipoteichoic acid synthesis (n=24), linked, glucose substituted (EC 2.4.1.52), encoded by 1382301_._3_._peg_._3 or 1382301_._3_._peg_._4 or 1382301_._3_._peg_._5.
- UDP-glucosamine <=> UDP-galactosamine in the cytosol. UDPglucosamine 4-epimerase (EC 5.1.3.16), encoded by 1382301_._3_._peg_._1430 or 1382301_._3_._peg_._2224 or 1382301_._3_._peg_._2508 or 1382301_._3_._peg_._2672 or 1382301_._3_._peg_._566.
- H2O + Arbutin-6P <=> D-glucose-6-phosphate + Quinol in the cytosol. Arbutin 6-phosphate glucohydrolase (EC 3.2.1.86), encoded by 1382301_._3_._peg_._1287 or 1382301_._3_._peg_._1392 or 1382301_._3_._peg_._2105 or 1382301_._3_._peg_._2106 or 1382301_._3_._peg_._2710 or 1382301_._3_._peg_._2714 or 1382301_._3_._peg_._740.
- Phosphate + Trehalose 6-phosphate <=> D-glucose-6-phosphate + beta-D-Glucose 1-phosphate in the cytosol. trehalose 6-phosphate:phosphate b-D-glucosyltransferase (EC 2.4.1.216), encoded by 1382301_._3_._peg_._935.
- H2O + Salicin-6P => D-glucose-6-phosphate + Saligenin in the cytosol. 6-phospho-beta-glucosidase, encoded by 1382301_._3_._peg_._1287 or 1382301_._3_._peg_._1392 or 1382301_._3_._peg_._2105 or 1382301_._3_._peg_._2106 or 1382301_._3_._peg_._2710 or 1382301_._3_._peg_._2714 or 1382301_._3_._peg_._740.
- Citrate <=> Acetate + Oxaloacetate in the cytosol. citrate oxaloacetate-lyase (forming acetate from the pro-S carboxymethyl group of citrate) (EC 4.1.3.6), encoded by 1382301_._3_._peg_._2342 or 1382301_._3_._peg_._2341 or 1382301_._3_._peg_._2343.
- ATP + Phycite <=> ADP + D-Erythritol 4-phosphate in the cytosol. ATP:erythritol 4-phosphotransferase (EC 2.7.1.27), encoded by 1382301_._3_._peg_._1236 or 1382301_._3_._peg_._1851 or 1382301_._3_._peg_._2765.
- hexadecanoyl-acp + Malonyl-acyl-carrierprotein- => CO2 + ACP + 3-Oxooctodecanoyl-ACP in the cytosol. 3-Oxooctodecanoyl-ACP:malonyl-[acyl-carrier-protein] C-acyltransferase (decarboxylating) (EC 2.3.1.0), encoded by (1382301_._3_._peg_._1161 or 1382301_._3_._peg_._319) and 1382301_._3_._peg_._323.
- H2O + 5-Hydroxyisourate => CO2 + H+ + (R)-Allantoin in the cytosol. rxn04132, no gene assigned.
- L-Lactate + Menaquinone 8 => Pyruvate + Menaquinol 8 in the cytosol. L-Lactate dehydrogenase (menaquinone) (EC 1.1.2.3), encoded by 1382301_._3_._peg_._1622 or 1382301_._3_._peg_._1782 or 1382301_._3_._peg_._2348 or 1382301_._3_._peg_._2782 or 1382301_._3_._peg_._3028.
- 24 ATP + 24 D-Alanine + Anteisopentadecanoyllipoteichoic acid (n=24), linked, unsubstituted => 24 PPi + 24 AMP + 47 H+ + Anteisopentadecanoyllipoteichoic acid (n=24), linked, D-alanine substituted in the cytosol. anteisopentadecanoyl-lipoteichoic acid synthesis (n=24), unlinked, D-alanine substituted, encoded by 1382301_._3_._peg_._645.
- ATP + Protein histidine <=> ADP + H+ + Protein N-pros-phosphohistidine in the cytosol. ATP:protein-L-histidine N(pi)-phosphotransferase (EC 2.7.13.1), encoded by 1382301_._3_._peg_._2823 or 1382301_._3_._peg_._881.
- L-Serine + Selenohomocysteine <=> H2O + Selenocystathionine in the cytosol. L-Serine hydro-lyase (adding homocysteine) (EC 4.2.1.22), encoded by 1382301_._3_._peg_._835.
- 24 UDP-glucose + Isotetradecanoyllipoteichoic acid (n=24), linked, unsubstituted <=> 24 UDP + Isotetradecanoyllipoteichoic acid (n=24), linked, glucose substituted in the cytosol. isotetradecanoyl-lipoteichoic acid synthesis (n=24), linked, glucose substituted (EC 2.4.1.52), encoded by 1382301_._3_._peg_._3 or 1382301_._3_._peg_._4 or 1382301_._3_._peg_._5.
- CTP + 1,2-dioctadec-11-enoyl-sn-glycerol 3-phosphate <=> PPi + H+ + CDP-1,2-dioctadec-11-enoylglycerol in the cytosol. CDP-diacylglycerol synthetase (n-C18:1) (EC 2.7.7.41), encoded by 1382301_._3_._peg_._675.
- CMP-N-acetylneuraminate + GM2 <=> CMP + H+ + GD2 in the cytosol. rxn06750 (EC 2.4.99.8), encoded by 1382301_._3_._peg_._261.
- H+ + Malonate => CO2 + Acetate in the cytosol. malonate carboxy-lyase (biotin-independent/biotin-dependent) (EC 4.1.1.88, 4.1.1.89), encoded by 1382301_._3_._peg_._1112 and 1382301_._3_._peg_._1113 and 1382301_._3_._peg_._1114 and 1382301_._3_._peg_._1114.
- CTP + 1,2-dihexadecanoyl-sn-glycerol 3-phosphate <=> PPi + H+ + CDP-1,2-dihexadecanoylglycerol in the cytosol. CDP-diacylglycerol synthetase (n-C16:0) (EC 2.7.7.41), encoded by 1382301_._3_._peg_._675.
- Isopentenyldiphosphate + pendp => PPi + H+ + all-trans-Hexaprenyl diphosphate in the cytosol. PPTT (EC 2.5.1.-, 2.5.1.33), encoded by (1382301_._3_._peg_._2324 or 1382301_._3_._peg_._2383) or 1382301_._3_._peg_._2382.
- Isopentenyldiphosphate + all-trans-Hexaprenyl diphosphate => PPi + H+ + all-trans-Heptaprenyl diphosphate in the cytosol. trans-hexaprenyltranstransferase (EC 2.5.1.-, 2.5.1.30), encoded by (1382301_._3_._peg_._2324 or 1382301_._3_._peg_._2383) and 1382301_._3_._peg_._2382.
- Isopentenyldiphosphate + all-trans-Heptaprenyl diphosphate => PPi + H+ + Farnesylfarnesylgeraniol in the cytosol. rxn12008 (EC 2.5.1.-), no gene assigned.
- NADH + H+ + 4-methyl-trans-pent-2-enoyl-ACP => NAD + 4-methyl-pentanoyl-ACP in the cytosol. 4-methyl-trans-pent-2-enoyl-ACP:NAD+ oxidoreductase (A-specific) (EC 1.3.1.0), encoded by 1382301_._3_._peg_._329.
- Malonyl-acyl-carrierprotein- + 4-methyl-pentanoyl-ACP => CO2 + ACP + 6-methyl-3-oxo-heptanoyl-ACP in the cytosol. 4-methyl-pentanoyl-ACP:malonyl-[acyl-carrier-protein] C-acyltransferase (decarboxylating) (EC 2.3.1.0), encoded by (1382301_._3_._peg_._1161 or 1382301_._3_._peg_._319) and 1382301_._3_._peg_._323.
- NADH + H+ + 12-methyl-trans-tridec-2-enoyl-ACP => NAD + 12-methyl-tridecanoyl-ACP in the cytosol. 12-methyl-trans-tridec-2-enoyl-ACP:NAD+ oxidoreductase (A-specific) (EC 1.3.1.0), encoded by 1382301_._3_._peg_._329.
- Malonyl-acyl-carrierprotein- + 12-methyl-tridecanoyl-ACP => CO2 + ACP + 14-methyl-3-oxo-pentadecanoyl-ACP in the cytosol. 12-methyl-tridecanoyl-ACP:malonyl-[acyl-carrier-protein] C-acyltransferase (decarboxylating) (EC 2.3.1.0), encoded by (1382301_._3_._peg_._1161 or 1382301_._3_._peg_._319) and 1382301_._3_._peg_._323.
- Protein serine <=> [Protein]-D-serine in the cytosol. [Protein]-L-serine epimerase (EC 5.1.1.16), encoded by 1382301_._3_._peg_._1550.
- ADP + ribose-5-phosphate <=> Phosphate + ADPribose in the cytosol. ADP:D-ribose-5-phosphate adenylyltransferase (EC 2.7.7.35), encoded by 1382301_._3_._peg_._2868.
- CMP-N-acetylneuraminate + alpha-N-Acetylneuraminyl-2,3-beta-D-galactosyl-R <=> CMP + H+ + alpha-N-Acetylneuraminyl-2,8-alpha-N-acetylneuraminyl-2,3-beta-D- galactosyl-R in the cytosol. CMP-N-acetylneuraminate:alpha-N-acetylneuraminyl-2,3-beta-D-galactoside alpha-2,8-N-acetylneuraminyltransferase (EC 2.4.99.8), encoded by 1382301_._3_._peg_._261.
- 24 UDP-glucose + Isohexadecanoyllipoteichoic acid (n=24), linked, unsubstituted <=> 24 UDP + Isohexadecanoyllipoteichoic acid (n=24), linked, glucose substituted in the cytosol. isohexadecanoyl-lipoteichoic acid synthesis (n=24), linked, glucose substituted (EC 2.4.1.52), encoded by 1382301_._3_._peg_._3 or 1382301_._3_._peg_._4 or 1382301_._3_._peg_._5.
- 3-Lysolecithin <=> 2-Lysolecithin in the cytosol. Lysolecithin 2,3-acylmutase (EC 5.4.1.1), encoded by 1382301_._3_._peg_._1861.
- ADP + beta-L-Aldose 1-phosphate <=> Phosphate + H+ + ADP-aldose in the cytosol. ADP:alpha-D-aldose-1-phosphate adenylyltransferase (EC 2.7.7.36), encoded by 1382301_._3_._peg_._52.
- CTP + 1,2-diisopentadecanoyl-sn-glycerol 3-phosphate <=> PPi + H+ + CDP-1,2-diisopentadecanoylglycerol in the cytosol. isopentadecanoyl-phosphatidate cytidylyltransferase (EC 2.7.7.41), encoded by 1382301_._3_._peg_._675.
- NAD + Dihydrolipoamide <=> NADH + H+ + Lipoamide in the cytosol. Dihydrolipoamide:NAD+ oxidoreductase (EC 1.8.1.4), encoded by 1382301_._3_._peg_._2547.
- H2O + cellobiose 6-phoshate => D-Glucose + D-glucose-6-phosphate in the cytosol. 6-phospho-beta-D-glucosyl-(1->4)-D-glucose 6-phosphoglucohydrolase (EC 3.2.1.86), encoded by (1382301_._3_._peg_._1287 or 1382301_._3_._peg_._1392 or 1382301_._3_._peg_._2105 or 1382301_._3_._peg_._2106 or 1382301_._3_._peg_._2710 or 1382301_._3_._peg_._2714 or 1382301_._3_._peg_._740) or (1382301_._3_._peg_._1287 or 1382301_._3_._peg_._1392 or 1382301_._3_._peg_._2105 or 1382301_._3_._peg_._2106 or 1382301_._3_._peg_._2710 or 1382301_._3_._peg_._2714 or 1382301_._3_._peg_._740).
- NADH + H+ + 8-methyl-trans-non-2-enoyl-ACP => NAD + 8-methyl-nonanoyl-ACP in the cytosol. 8-methyl-trans-non-2-enoyl-ACP:NAD+ oxidoreductase (A-specific) (EC 1.3.1.0), encoded by 1382301_._3_._peg_._329.
- Malonyl-acyl-carrierprotein- + 8-methyl-nonanoyl-ACP => CO2 + ACP + 10-methyl-3-oxo-undecanoyl-ACP in the cytosol. 8-methyl-nonanoyl-ACP:malonyl-[acyl-carrier-protein] C-acyltransferase (decarboxylating) (EC 2.3.1.0), encoded by (1382301_._3_._peg_._1161 or 1382301_._3_._peg_._319) and 1382301_._3_._peg_._323.
- ATP + NH3 + Undecaprenyl-diphospho-N-acetylmuramoyl--N-acetylglucosamine-L-ala-D-glu-meso-2-6-diaminopimeloyl-D-ala-D-ala => ADP + Phosphate + H+ + Undecaprenyl-diphospho-N-acetylmuramoyl-(N-acetylglucosamine)-L-alanyl-D-glutaminyl-meso-2,6-diaminopimeloyl-D-alanyl-D-alanine in the cytosol. Undecaprenyl-diphospho-N-acetylmuramoyl-(N-acetylglucosamine)- (EC 6.3.1.2), encoded by 1382301_._3_._peg_._242.
- AMP + Triphosphate <=> ADP + PPi in the cytosol. adenylate kinase (Inorganic triphosphate), encoded by 1382301_._3_._peg_._2389.
- H2O + 5-Hydroxyisourate => CO2 + H+ + Allantoin in the cytosol. rxn04133, no gene assigned.
- H2O + Acetamide => NH3 + Acetate in the cytosol. Acetamide amidohydrolase (EC 3.5.1.4), encoded by 1382301_._3_._peg_._1007.
- H2O2 + trdrd => 2 H2O + trdox in the cytosol. hydrogen peroxide reductase (thioredoxin) (EC 1.11.1.-), encoded by Thioredoxin or Thioredoxin or Thioredoxin.
- NADH + H+ + trans-Octodec-2-enoyl-ACP => NAD + Octodecanoyl-ACP in the cytosol. trans-Octodec-2-enoyl-ACP:NAD+ oxidoreductase (A-specific) (EC 1.3.1.0), encoded by 1382301_._3_._peg_._329.
- CTP + 1,2-ditetradecanoyl-sn-glycerol 3-phosphate <=> PPi + H+ + CDP-1,2-ditetradecanoylglycerol in the cytosol. CDP-diacylglycerol synthetase (n-C14:0) (EC 2.7.7.41), encoded by 1382301_._3_._peg_._675.
- 2-Dehydropantoate <=> Formaldehyde + 3-Methyl-2-oxobutanoate in the cytosol. 2-dehydropantoate formaldehyde-lyase (3-methyl-2-oxobutanoate-forming) (EC 2.1.2.11, 4.1.2.12), encoded by 1382301_._3_._peg_._2049.
- NAD + Formaldehyde + Mycothiol <=> NADH + H+ + S-Formylmycothiol in the cytosol. formaldehyde:NAD+ oxidoreductase (mycothiol-formylating) (EC 1.2.1.-, 1.2.1.66), encoded by 1382301_._3_._peg_._1931.
- H2O + Aryl dialkyl phosphate <=> H+ + Phenol + Dialkyl phosphate in the cytosol. rxn11584 (EC 3.1.8.1), encoded by 1382301_._3_._peg_._568.
- O2 + 2 2-Octaprenylphenol => 2 2-Octaprenyl-6-hydroxyphenol in the cytosol. 2-octaprenylphenol hydroxylase, no gene assigned.
- H2O + 30 UDP-glucose + 30 UDP-N-acetyl-D-galactosamine => 30 UDP + 30 H+ + 30 UMP + tcam in the cytosol. TECA4S, no gene assigned.
- 45 CDPglycerol + N-Acetyl-beta-D-mannosaminyl-1,4-N-acetyl-D- glucosaminyldiphosphoundecaprenol => 45 CMP + 45 H+ + Prenol-45n teichoic acid in the cytosol. CDP-glycerol:poly(glycerophosphate) glycerophosphotransferase (EC 2.7.8.12), no gene assigned.
- 45 UDP-glucose + Prenol-45n teichoic acid <=> 45 UDP + Prenol-45n teichoic acid-glucose substituted in the cytosol. Poly(glycerol-phosphate) alpha-glucosyltransferase (EC 2.4.1.52), encoded by 1382301_._3_._peg_._3 or 1382301_._3_._peg_._4 or 1382301_._3_._peg_._5.
- 45 ATP + 45 D-Alanine + Prenol-45n teichoic acid => 45 PPi + 45 AMP + 90 H+ + Prenol-45n teichoic acid-alanine substituted in the cytosol. D-alanine-poly(phosphoribitol) ligase (EC 6.1.1.13), encoded by 1382301_._3_._peg_._645 and 1382301_._3_._peg_._647 and 1382301_._3_._peg_._648.
- O2 + 2-Octaprenyl-6-methoxyphenol => H2O + 2-Octaprenyl-6-methoxy-1,4-benzoquinone in the cytosol. 2-octaprenyl-6-methoxyphenol hydroxylase, no gene assigned.
- H+ + Glycerophosphoethanolamine + ocdca => H2O + 2-Acyl-sn-glycero-3-phosphoethanolamine (n-C18:0) in the cytosol. Lysophospholipase L2 (2-acylglycerophosphoethanolamine, n-C18:0) (EC 3.1.1.5), no gene assigned.
- H+ + ocdca + 2-Acyl-sn-glycero-3-phosphoethanolamine (n-C18:0) => H2O + phosphatidylethanolamine dioctadecanoyl in the cytosol. Phospholipase A1 (phosphatidylethanolamine, n-C18:0) (periplasm) (EC 3.1.1.32), no gene assigned.
- H2O + Adenosine 3-5-bisphosphate => Phosphate + AMP in the cytosol. Adenosine 3',5'-bisphosphate 3'-phosphohydrolase (EC 3.1.3.7), no gene assigned.
- H+ + ocdca + Glycerophosphoglycerol => H2O + 1-Acyl-sn-glycero-3-phosphoglycerol octadecanoyl in the cytosol. Lysophospholipase L1 (2-acylglycerophosphoglycerol, n-C18:0) (periplasm) (EC 3.1.1.5), no gene assigned.
- H+ + ocdca + 1-Acyl-sn-glycero-3-phosphoglycerol octadecanoyl => H2O + Phosphatidylglycerol dioctadecanoyl in the cytosol. Phospholipase A2 (phosphatidylglycerol, n-C18:0) (periplasm) (EC 3.1.1.4), no gene assigned.
- 2 Phosphatidylglycerol dioctadecanoyl => Glycerol + Stearoylcardiolipin (B. subtilis) in the cytosol. stearoyl-cardiolipin synthase, no gene assigned.
- S-Adenosyl-L-methionine + Tetrahydropteroyltri-L-glutamate => S-Adenosyl-homocysteine + H+ + 5-Methyltetrahydropteroyltri-L-glutamate in the cytosol. Methyltransferase (EC 2.1.1.-), encoded by 1382301_._3_._peg_._49 or 1382301_._3_._peg_._498.
- S-Adenosyl-L-methionine + Phospholipid olefinic fatty acid <=> S-Adenosyl-homocysteine + H+ + Phospholipid methylene fatty acid in the cytosol. S-Adenosyl-L-methionine:unsaturated-phospholipid methyltransferase (methenylating) (EC 2.1.1.16), encoded by 1382301_._3_._peg_._2630.
- S-Adenosyl-homocysteine + H+ + Menaquinone 7 => S-Adenosyl-L-methionine + 2dmmq7 in the cytosol. S-adenosylmethione:2-demthylmenaquinone methyltransferase (menaquinone 7), no gene assigned.
- NADH + CO2 + PPi + H+ + 2dmmq7 => NAD + 1-4-Dihydroxy-2-naphthoate + all-trans-Heptaprenyl diphosphate in the cytosol. 1,4-dihydroxy-2-naphthoate octaprenyltransferase, no gene assigned.
- ADP + Glucose-1-phosphate <=> Phosphate + ADPglucose in the cytosol. ADP:alpha-D-aldose-1-phosphate adenylyltransferase (EC 2.7.7.36), encoded by 1382301_._3_._peg_._52.
- ADPglucose + glycogen(n-1) <=> ADP + Glycogen in the cytosol. glycogen synthase (ADPGlc) (EC 2.4.1.21), encoded by 1382301_._3_._peg_._940.
- Phosphate + Glycogen <=> Glucose-1-phosphate + glycogen(n-1) in the cytosol. 1,4-alpha-glucan-branching enzyme, encoded by 1382301_._3_._peg_._939.
- ATP + H2CO3 + Holo-[carboxylase] <=> ADP + Phosphate + H+ + Carboxybiotin-carboxyl-carrier protein in the cytosol. biotin-carboxyl-carrier-protein:carbon-dioxide ligase (ADP-forming) (EC 6.3.4.14), encoded by (1382301_._3_._peg_._1163 or 1382301_._3_._peg_._326) and 1382301_._3_._peg_._324.
- Acetyl-CoA + Carboxybiotin-carboxyl-carrier protein => Malonyl-CoA + Holo-[carboxylase] in the cytosol. Acetyl-CoA:carbon-dioxide ligase (ADP-forming) (EC 6.4.1.2), encoded by (1382301_._3_._peg_._1164 or 1382301_._3_._peg_._327) and (1382301_._3_._peg_._1165 or 1382301_._3_._peg_._328).